# Folate biosynthesis - Bradyrhizobium genosp. A
KEGG pathway bgea00790
Organism: Bradyrhizobium genosp. A (Prokaryotes > Bacteria > Alphaproteobacteria > Bradyrhizobium)
The steps and any description are KEGG's general ones. This genome's genes are matched to them by orthology.
Only part of this genome's gene assignments is listed here.
Class: Metabolism > Metabolism of cofactors and vitamins

[PreQ1 biosynthesis, GTP => 7-Aminomethyl-7-deazaguanine (module M00988, complete in this genome)]
1. GTP => Formamidopyrimidine nucleoside triphosphate. GTP + H2O <=> Formamidopyrimidine nucleoside triphosphate (R00428, EC 3.5.4.16). Catalysed by GTP cyclohydrolase IA: folE (ACP2YP_25360), folE (ACP2YP_33375).
2. Formamidopyrimidine nucleoside triphosphate => 2,5-Diaminopyrimidine nucleoside triphosphate. Formamidopyrimidine nucleoside triphosphate + H2O <=> 2,5-Diaminopyrimidine nucleoside triphosphate + Formate (R05046, EC 3.5.4.16). Catalysed by GTP cyclohydrolase IA: folE.
3. 2,5-Diaminopyrimidine nucleoside triphosphate <=> 2,5-Diamino-6-(5'-triphosphoryl-3',4'-trihydroxy-2'-oxopentyl)-amino-4-oxopyrimidine (R05048, EC 3.5.4.16). Catalysed by GTP cyclohydrolase IA: folE.
4. 2,5-Diamino-6-(5'-triphosphoryl-3',4'-trihydroxy-2'-oxopentyl)-amino-4-oxopyrimidine => 7,8-Dihydroneopterin 3'-triphosphate. 7,8-Dihydroneopterin 3'-triphosphate + H2O <=> 2,5-Diamino-6-(5'-triphosphoryl-3',4'-trihydroxy-2'-oxopentyl)-amino-4-oxopyrimidine (R04639, EC 3.5.4.16). Catalysed by GTP cyclohydrolase IA: folE.
5. 7,8-Dihydroneopterin 3'-triphosphate => 6-Carboxy-5,6,7,8-tetrahydropterin. Reaction R09959.
6. 6-Carboxy-5,6,7,8-tetrahydropterin => 7-Carboxy-7-carbaguanine. 6-Carboxy-5,6,7,8-tetrahydropterin <=> 7-Carboxy-7-carbaguanine + Ammonia (R10002, EC 4.3.99.3). Catalysed by 7-carboxy-7-deazaguanine synthase: queE (ACP2YP_10035), queE (ACP2YP_33365).
7. 7-Carboxy-7-carbaguanine => 7-Cyano-7-carbaguanine. 2 ATP + Ammonia + 7-Carboxy-7-carbaguanine <=> 2 AMP + 2 Diphosphate + 7-Cyano-7-carbaguanine (R09978, EC 6.3.4.20). Catalysed by 7-cyano-7-deazaguanine synthase: queC (ACP2YP_19915).
8. 7-Cyano-7-carbaguanine => 7-Aminomethyl-7-carbaguanine. 7-Aminomethyl-7-carbaguanine + 2 NADP+ <=> 7-Cyano-7-carbaguanine + 2 NADPH + 2 H+ (R07605, EC 1.7.1.13). Catalysed by 7-cyano-7-deazaguanine reductase: queF (ACP2YP_21400).

[Tetrahydrofolate biosynthesis, GTP => THF (module M00126, partly present)]
1. GTP => Formamidopyrimidine nucleoside triphosphate. Reaction R00428 (folE), as in step 1 of module M00988.
2. Formamidopyrimidine nucleoside triphosphate => 2,5-Diaminopyrimidine nucleoside triphosphate. Reaction R05046 (folE), as in step 2 of module M00988.
3. 2,5-Diaminopyrimidine nucleoside triphosphate => 2,5-Diamino-6-(5'-triphosphoryl-3',4'-trihydroxy-2'-oxopentyl)-amino-4-oxopyrimidine. Reaction R05048 (folE), as in step 3 of module M00988.
4. 2,5-Diamino-6-(5'-triphosphoryl-3',4'-trihydroxy-2'-oxopentyl)-amino-4-oxopyrimidine => 7,8-Dihydroneopterin 3'-triphosphate. Reaction R04639 (folE), as in step 4 of module M00988.
5. 7,8-Dihydroneopterin 3'-triphosphate => Dihydroneopterin phosphate. Reaction R04638.
6. Dihydroneopterin phosphate => 7,8-Dihydroneopterin. Reaction R04621.
  Alternative to steps 5-6: 7,8-Dihydroneopterin 3'-triphosphate => 7,8-Dihydroneopterin. 7,8-Dihydroneopterin 3'-triphosphate + 3 H2O <=> 7,8-Dihydroneopterin + 3 Orthophosphate (R04620, EC 3.1.3.1). Catalysed by alkaline phosphatase D: ACP2YP_01885.
7. 7,8-Dihydroneopterin => 6-(Hydroxymethyl)-7,8-dihydropterin. 7,8-Dihydroneopterin <=> Glycolaldehyde + 6-(Hydroxymethyl)-7,8-dihydropterin (R03504, EC 4.1.2.25). Catalysed by 7,8-dihydroneopterin aldolase/epimerase/oxygenase: folB (ACP2YP_13640).
8. 6-(Hydroxymethyl)-7,8-dihydropterin => 6-Hydroxymethyl-7,8-dihydropterin diphosphate. ATP + 6-(Hydroxymethyl)-7,8-dihydropterin <=> AMP + 6-Hydroxymethyl-7,8-dihydropterin diphosphate (R03503, EC 2.7.6.3). Catalysed by 2-amino-4-hydroxy-6-hydroxymethyldihydropteridine diphosphokinase: folK (ACP2YP_13635).
9. From the product of step 7: 6-(Hydroxymethyl)-7,8-dihydropterin => Dihydropteroate. 6-(Hydroxymethyl)-7,8-dihydropterin + 4-Aminobenzoate <=> Dihydropteroate + H2O (R03066, EC 2.5.1.15). Catalysed by dihydropteroate synthase: folP (ACP2YP_13645).
10. From the product of step 8: 6-Hydroxymethyl-7,8-dihydropterin diphosphate => Dihydropteroate. 6-Hydroxymethyl-7,8-dihydropterin diphosphate + 4-Aminobenzoate <=> Diphosphate + Dihydropteroate (R03067, EC 2.5.1.15). Catalysed by dihydropteroate synthase: folP.
11. Dihydropteroate => Dihydrofolate. Reaction R02237.
12. Dihydrofolate <=> Tetrahydrofolate. Reaction R00936 or R00939.

[Further reactions]
  GTP => 2,5-Diamino-6-(5-phospho-D-ribosylamino)pyrimidin-4(3H)-one. GTP + 4 H2O <=> Formate + 2,5-Diamino-6-(5-phospho-D-ribosylamino)pyrimidin-4(3H)-one + 2 Orthophosphate (R00425, EC 3.5.4.25). Catalysed by 3,4-dihydroxy 2-butanone 4-phosphate synthase / GTP cyclohydrolase II: ribB (ACP2YP_10715).
  GTP => (8S)-3',8-Cyclo-7,8-dihydroguanosine 5'-triphosphate. GTP + S-Adenosyl-L-methionine + Reduced acceptor <=> (8S)-3',8-Cyclo-7,8-dihydroguanosine 5'-triphosphate + 5'-Deoxyadenosine + L-Methionine + Acceptor (R09394, EC 4.1.99.22). Catalysed by GTP 3',8-cyclase: moaA (ACP2YP_16415).
  (8S)-3',8-Cyclo-7,8-dihydroguanosine 5'-triphosphate => Precursor Z. (8S)-3',8-Cyclo-7,8-dihydroguanosine 5'-triphosphate + H2O <=> Precursor Z + Diphosphate (R11372, EC 4.6.1.17). Catalysed by cyclic pyranopterin monophosphate synthase: moaC (ACP2YP_21475).
  Molybdopterin => Adenylated molybdopterin. ATP + Molybdopterin <=> Diphosphate + Adenylated molybdopterin (R09726, EC 2.7.7.75). Catalysed by molybdopterin adenylyltransferase: moaB (ACP2YP_10170).
  7,8-Dihydroneopterin => 7,8-Dihydroxanthopterin. 7,8-Dihydroneopterin + Oxygen <=> 7,8-Dihydroxanthopterin + Formate + Glycolaldehyde (R11037, EC 1.13.11.81). Catalysed by 7,8-dihydroneopterin aldolase/epimerase/oxygenase: folB.
  7,8-Dihydroneopterin <=> 7,8-Dihydromonapterin (R11073, EC 5.1.99.8). Catalysed by 7,8-dihydroneopterin aldolase/epimerase/oxygenase: folB.
  Chorismate => 4-Amino-4-deoxychorismate. Chorismate + L-Glutamine <=> 4-Amino-4-deoxychorismate + L-Glutamate (R01716, EC 2.6.1.85). Catalysed by para-aminobenzoate synthetase component I: pabB (ACP2YP_34685).

[Modules complete in this genome]
  PreQ1 biosynthesis, GTP => 7-Aminomethyl-7-deazaguanine (M00988)
